Cardiolipin Biosynthesis CL(i-12:0/a-17:0/a-21:0/a-15:0)[rac] (SMP0419870)

Organism: Mus musculus
Category: Metabolite Pathway / Metabolic

Summary
Cardiolipin (CL) is an important component of the inner mitochondrial membrane where it constitutes about 20% of the total lipid composition. It is essential for the optimal function of numerous enzymes that are involved in mitochondrial energy metabolism (Wikipedia). Cardiolipin biosynthesis occurs mainly in the mitochondria, but there also exists an alternative synthesis route for CDP-diacylglycerol that takes place in the endoplasmic reticulum. This second route may supplement this pathway. All membrane-localized enzymes are coloured dark green in the image. First, dihydroxyacetone phosphate (or glycerone phosphate) from glycolysis is used by the cytosolic enzyme glycerol-3-phosphate dehydrogenase [NAD(+)] to synthesize sn-glycerol 3-phosphate. Second, the mitochondrial outer membrane enzyme glycerol-3-phosphate acyltransferase esterifies an acyl-group to the sn-1 position of sn-glycerol 3-phosphate to form 1-acyl-sn-glycerol 3-phosphate (lysophosphatidic acid or LPA). Third, the enzyme 1-acyl-sn-glycerol-3-phosphate acyltransferase converts LPA into phosphatidic acid (PA or 1,2-diacyl-sn-glycerol 3-phosphate) by esterifying an acyl-group to the sn-2 position of the glycerol backbone. PA is then transferred to the inner mitochondrial membrane to continue cardiolipin synthesis. Fourth, magnesium-dependent phosphatidate cytidylyltransferase catalyzes the conversion of PA into CDP-diacylglycerol. Fifth, CDP-diacylglycerol--glycerol-3-phosphate 3-phosphatidyltransferase synthesizes phosphatidylglycerophosphate (PGP). Sixth, phosphatidylglycerophosphatase and protein-tyrosine phosphatase dephosphorylates PGP to form phosphatidylglycerol (PG). Last, cardiolipin synthase catalyzes the synthesis of cardiolipin by transferring a phosphatidyl group from a second CDP-diacylglycerol to PG. It requires a divalent metal cation cofactor.

Proteins
Glycerol-3-phosphate dehydrogenase [NAD(+)], cytoplasmic (Gpd1, P13707); Glycerol-3-phosphate dehydrogenase [NAD(+)], cytoplasmic (Gpd1, Q5DTS5); 1-Acyl-sn-glycerol-3-phosphate acyltransferase epsilon (Agpat5, Q9D1E8); 1-acyl-sn-glycerol-3-phosphate acyltransferase epsilon (Agpat5, Q8CGN6); Phosphatidate cytidylyltransferase 2 (Cds2, Q99L43); Phosphatidate cytidylyltransferase 2 (Cds2, Q6NSU1); CDP-diacylglycerol--glycerol-3-phosphate 3-phosphatidyltransferase, mitochondrial (Pgs1, Q8BHF7); CDP-diacylglycerol--glycerol-3-phosphate 3-phosphatidyltransferase, mitochondrial (Pgs1, Q8R4R7); Phosphatidylglycerophosphatase and protein-tyrosine phosphatase 1 (Ptpmt1, Q66GT5); Phosphatidylglycerophosphatase and protein-tyrosine phosphatase 1 (Ptpmt1, Q9D622); Glycerol-3-phosphate acyltransferase; Cardiolipin synthase

Genes in the diagram
Gpam, Crls1

Metabolites
Anteisoheptadecanoyl-CoA; CDP-DG(a-21:0/a-15:0); CDP-DG(i-12:0/a-17:0); Coenzyme A; Cytidine monophosphate; Cytidine triphosphate; Dihydroxyacetone phosphate; Glycerol 3-phosphate; Hydrogen Ion; Isododecanoyl-CoA; LysoPA(i-12:0/0:0); NAD; NADH; PA(i-12:0/a-17:0); PG(16:0/16:0); PGP(i-12:0/a-17:0); Phosphate; Pyrophosphate; Water

Reactions among these elements
1. Dihydroxyacetone phosphate + NADH => Glycerol 3-phosphate + NAD; enzyme: Glycerol-3-phosphate dehydrogenase [NAD(+)], cytoplasmic (Gpd1)
2. Isododecanoyl-CoA + Glycerol 3-phosphate => Coenzyme A + LysoPA(i-12:0/0:0); enzyme: Glycerol-3-phosphate acyltransferase
3. LysoPA(i-12:0/0:0) + Anteisoheptadecanoyl-CoA => PA(i-12:0/a-17:0) + Coenzyme A; enzyme: 1-Acyl-sn-glycerol-3-phosphate acyltransferase epsilon
4. Cytidine triphosphate + PA(i-12:0/a-17:0) => Pyrophosphate + CDP-DG(i-12:0/a-17:0); enzyme: Phosphatidate cytidylyltransferase 2
5. CDP-DG(i-12:0/a-17:0) + Glycerol 3-phosphate => PGP(i-12:0/a-17:0) + Cytidine monophosphate; enzyme: CDP-diacylglycerol--glycerol-3-phosphate 3-phosphatidyltransferase, mitochondrial

References
PMID 3027100, PMID 3755721, PMID 3015943, PMID 1721057, PMID 16682971, PMID 16141072